Cardiolipin Biosynthesis CL(20:2(11Z,14Z)/18:0/20:2(11Z,14Z)/14:0) (SMP0318469)

Organism: Mus musculus
Category: Metabolite Pathway / Metabolic

Summary
Cardiolipin (CL) is an important component of the inner mitochondrial membrane where it constitutes about 20% of the total lipid composition. It is essential for the optimal function of numerous enzymes that are involved in mitochondrial energy metabolism (Wikipedia). Cardiolipin biosynthesis occurs mainly in the mitochondria, but there also exists an alternative synthesis route for CDP-diacylglycerol that takes place in the endoplasmic reticulum. This second route may supplement this pathway. All membrane-localized enzymes are coloured dark green in the image. First, dihydroxyacetone phosphate (or glycerone phosphate) from glycolysis is used by the cytosolic enzyme glycerol-3-phosphate dehydrogenase [NAD(+)] to synthesize sn-glycerol 3-phosphate. Second, the mitochondrial outer membrane enzyme glycerol-3-phosphate acyltransferase esterifies an acyl-group to the sn-1 position of sn-glycerol 3-phosphate to form 1-acyl-sn-glycerol 3-phosphate (lysophosphatidic acid or LPA). Third, the enzyme 1-acyl-sn-glycerol-3-phosphate acyltransferase converts LPA into phosphatidic acid (PA or 1,2-diacyl-sn-glycerol 3-phosphate) by esterifying an acyl-group to the sn-2 position of the glycerol backbone. PA is then transferred to the inner mitochondrial membrane to continue cardiolipin synthesis. Fourth, magnesium-dependent phosphatidate cytidylyltransferase catalyzes the conversion of PA into CDP-diacylglycerol. Fifth, CDP-diacylglycerol--glycerol-3-phosphate 3-phosphatidyltransferase synthesizes phosphatidylglycerophosphate (PGP). Sixth, phosphatidylglycerophosphatase and protein-tyrosine phosphatase dephosphorylates PGP to form phosphatidylglycerol (PG). Last, cardiolipin synthase catalyzes the synthesis of cardiolipin by transferring a phosphatidyl group from a second CDP-diacylglycerol to PG. It requires a divalent metal cation cofactor.

Reactions among these elements
1. Dihydroxyacetone phosphate + NADH => Glycerol 3-phosphate + NAD; catalysed by Glycerol-3-phosphate dehydrogenase [NAD(+)], cytoplasmic (Gpd1)
2. Eicosadienoyl-CoA + Glycerol 3-phosphate => Coenzyme A + LysoPA(20:2(11Z,14Z)/0:0); catalysed by Glycerol-3-phosphate acyltransferase (Gpam)

Proteins
Glycerol-3-phosphate dehydrogenase [NAD(+)], cytoplasmic (Gpd1, P13707); Glycerol-3-phosphate dehydrogenase [NAD(+)], cytoplasmic (Gpd1, Q5DTS5); 1-Acyl-sn-glycerol-3-phosphate acyltransferase epsilon (Agpat5, Q9D1E8); 1-acyl-sn-glycerol-3-phosphate acyltransferase epsilon (Agpat5, Q8CGN6); Phosphatidate cytidylyltransferase 2 (Cds2, Q99L43); Phosphatidate cytidylyltransferase 2 (Cds2, Q6NSU1); CDP-diacylglycerol--glycerol-3-phosphate 3-phosphatidyltransferase, mitochondrial (Pgs1, Q8BHF7); CDP-diacylglycerol--glycerol-3-phosphate 3-phosphatidyltransferase, mitochondrial (Pgs1, Q8R4R7); Phosphatidylglycerophosphatase and protein-tyrosine phosphatase 1 (Ptpmt1, Q66GT5); Phosphatidylglycerophosphatase and protein-tyrosine phosphatase 1 (Ptpmt1, Q9D622); Glycerol-3-phosphate acyltransferase; Cardiolipin synthase

Genes in the diagram
Gpam, Crls1

Metabolites
Coenzyme A; Cytidine monophosphate; Cytidine triphosphate; Dihydroxyacetone phosphate; Eicosadienoyl-CoA; Glycerol 3-phosphate; Hydrogen Ion; LysoPA(20:2(11Z,14Z)/0:0); NAD; NADH; PA(20:2(11Z,14Z)/18:0); PG(16:0/16:0); Phosphate; Pyrophosphate; Stearoyl-CoA; Water

References
PMID 3027100, PMID 3755721, PMID 3015943, PMID 1721057, PMID 16682971, PMID 16141072